One subsystem of AGORA2 Escherichia coli 180200, a genome-scale metabolic model of Escherichia coli 180200, version 2.01: 1161 reactions (part 5 of 5).

940. L-rhamnose transport via proton symport, periplasmatic
   H+ [periplasm] + L-Rhamnose [periplasm] <=> H+ [cytosol] + L-Rhamnose [cytosol]

941. SKF 104557 Carbamyl Glucuronide diffusion extracellular to periplasm
   SKF 104557 Carbamyl Glucuronide [extracellular space] <=> SKF 104557 Carbamyl Glucuronide [periplasm]

942. Glucuronate transport in via proton symport SKF 104557 Carbamyl Glucuronide, periplasmatic
   H+ [periplasm] + SKF 104557 Carbamyl Glucuronide [periplasm] => H+ [cytosol] + SKF 104557 Carbamyl Glucuronide [cytosol]

943. beta-glucuronidase reaction product export SKF 104557  (N-Despropyl Ropinirole), periplasmatic
   SKF 104557 (N-Despropyl Ropinirole) [cytosol] => SKF 104557 (N-Despropyl Ropinirole) [periplasm]

944. SKF 104557  (N-Despropyl Ropinirole) diffusion extracellular to periplasm
   SKF 104557 (N-Despropyl Ropinirole) [extracellular space] <=> SKF 104557 (N-Despropyl Ropinirole) [periplasm]

945. SKF 96990 Glucuronide diffusion extracellular to periplasm
   SKF 96990 Glucuronide [extracellular space] <=> SKF 96990 Glucuronide [periplasm]

946. Glucuronate transport in via proton symport SKF 96990 Glucuronide, periplasmatic
   H+ [periplasm] + SKF 96990 Glucuronide [periplasm] => H+ [cytosol] + SKF 96990 Glucuronide [cytosol]

947. beta-glucuronidase reaction product export SKF 96990, periplasmatic
   SKF 96990 [cytosol] => SKF 96990 [periplasm]

948. SKF 96990 diffusion extracellular to periplasm
   SKF 96990 [extracellular space] <=> SKF 96990 [periplasm]

949. SKF 89124 Glucuronide diffusion extracellular to periplasm
   SKF 89124 Glucuronide [extracellular space] <=> SKF 89124 Glucuronide [periplasm]

950. Glucuronate transport in via proton symport SKF 89124 Glucuronide, periplasmatic
   H+ [periplasm] + SKF 89124 Glucuronide [periplasm] => H+ [cytosol] + SKF 89124 Glucuronide [cytosol]

951. beta-glucuronidase reaction product export Hydroxy Ropinirole, periplasmatic
   Hydroxy Ropinirole [cytosol] => Hydroxy Ropinirole [periplasm]

952. Hydroxy Ropinirole diffusion extracellular to periplasm
   Hydroxy Ropinirole [extracellular space] <=> Hydroxy Ropinirole [periplasm]

953. rosuvastatin-glucuronide diffusion extracellular to periplasm
   rosuvastatin-glucuronide [extracellular space] <=> rosuvastatin-glucuronide [periplasm]

954. Glucuronate transport in via proton symport rosuvastatin-glucuronide, periplasmatic
   H+ [periplasm] + rosuvastatin-glucuronide [periplasm] => H+ [cytosol] + rosuvastatin-glucuronide [cytosol]

955. beta-glucuronidase reaction product export rosuvastatin, periplasmatic
   rosuvastatin [cytosol] => rosuvastatin [periplasm]

956. rosuvastatin diffusion extracellular to periplasm
   rosuvastatin [extracellular space] <=> rosuvastatin [periplasm]

957. R-6-Hydroxywarfarin Glucuronate diffusion extracellular to periplasm
   R-6-Hydroxywarfarin Glucuronate [extracellular space] <=> R-6-Hydroxywarfarin Glucuronate [periplasm]

958. Glucuronate transport in via proton symport R-6-Hydroxywarfarin Glucuronate, periplasmatic
   R-6-Hydroxywarfarin Glucuronate [periplasm] + H+ [periplasm] => R-6-Hydroxywarfarin Glucuronate [cytosol] + H+ [cytosol]

959. beta-glucuronidase reaction product export R-6-Hydroxywarfarin, periplasmatic
   R-6-Hydroxywarfarin [cytosol] => R-6-Hydroxywarfarin [periplasm]

960. R-6-Hydroxywarfarin diffusion extracellular to periplasm
   R-6-Hydroxywarfarin [extracellular space] <=> R-6-Hydroxywarfarin [periplasm]

961. R-7-Hydroxy Warfarin Glucuronate diffusion extracellular to periplasm
   R-7-Hydroxy Warfarin Glucuronate [extracellular space] <=> R-7-Hydroxy Warfarin Glucuronate [periplasm]

962. Glucuronate transport in via proton symport R-7-Hydroxy Warfarin Glucuronate, periplasmatic
   R-7-Hydroxy Warfarin Glucuronate [periplasm] + H+ [periplasm] => R-7-Hydroxy Warfarin Glucuronate [cytosol] + H+ [cytosol]

963. beta-glucuronidase reaction product export R-7-Hydroxywarfarin, periplasmatic
   R-7-Hydroxywarfarin [cytosol] => R-7-Hydroxywarfarin [periplasm]

964. R-7-Hydroxywarfarin diffusion extracellular to periplasm
   R-7-Hydroxywarfarin [extracellular space] <=> R-7-Hydroxywarfarin [periplasm]

965. R-8-Hydroxywarfarin Glucuronate diffusion extracellular to periplasm
   R-8-Hydroxywarfarin Glucuronate [extracellular space] <=> R-8-Hydroxywarfarin Glucuronate [periplasm]

966. Glucuronate transport in via proton symport R-8-Hydroxywarfarin Glucuronate, periplasmatic
   R-8-Hydroxywarfarin Glucuronate [periplasm] + H+ [periplasm] => R-8-Hydroxywarfarin Glucuronate [cytosol] + H+ [cytosol]

967. beta-glucuronidase reaction product export R-8-Hydroxywarfarin, periplasmatic
   R-8-Hydroxywarfarin [cytosol] => R-8-Hydroxywarfarin [periplasm]

968. R-8-Hydroxywarfarin diffusion extracellular to periplasm
   R-8-Hydroxywarfarin [extracellular space] <=> R-8-Hydroxywarfarin [periplasm]

969. Salicin diffusion extracellular to periplasm
   Salicin [extracellular space] <=> Salicin [periplasm]

970. salicin transport via PEP:Pyr PTS, periplasmatic
   Phosphoenolpyruvate [cytosol] + Salicin [periplasm] => Pyruvate [cytosol] + Salicin 6-phosphate [cytosol]

971. D-glucitol diffusion extracellular to periplasm
   D-glucitol [extracellular space] <=> D-glucitol [periplasm]

972. D sorbitol transport via PEPPyr PTS, periplasmatic
   Phosphoenolpyruvate [cytosol] + D-glucitol [periplasm] => Pyruvate [cytosol] + D-Sorbitol 6-phosphate [cytosol]

973. beta-glucuronidase reaction product export Sb-611855 (Intermediate Of M3), periplasmatic
   Sb-611855 (Intermediate Of M3) [cytosol] => Sb-611855 (Intermediate Of M3) [periplasm]

974. Sb-611855 (Intermediate Of M3) diffusion extracellular to periplasm
   Sb-611855 (Intermediate Of M3) [extracellular space] <=> Sb-611855 (Intermediate Of M3) [periplasm]

975. beta-glucuronidase reaction product export Sb_Y (Intermediate Of M4), periplasmatic
   Sb_Y (Intermediate Of M4) [cytosol] => Sb_Y (Intermediate Of M4) [periplasm]

976. Sb_Y (Intermediate Of M4) diffusion extracellular to periplasm
   Sb_Y (Intermediate Of M4) [extracellular space] <=> Sb_Y (Intermediate Of M4) [periplasm]

977. SCH 488128 diffusion extracellular to periplasm
   SCH 488128 [extracellular space] <=> SCH 488128 [periplasm]

978. Glucuronate transport in via proton symport SCH 488128, periplasmatic
   H+ [periplasm] + SCH 488128 [periplasm] => H+ [cytosol] + SCH 488128 [cytosol]

979. SCH 57871 Glucuronide diffusion extracellular to periplasm
   SCH 57871 Glucuronide [extracellular space] <=> SCH 57871 Glucuronide [periplasm]

980. Glucuronate transport in via proton symport SCH 57871 Glucuronide, periplasmatic
   H+ [periplasm] + SCH 57871 Glucuronide [periplasm] => H+ [cytosol] + SCH 57871 Glucuronide [cytosol]

981. beta-glucuronidase reaction product export SCH 57871, periplasmatic
   SCH 57871 [cytosol] => SCH 57871 [periplasm]

982. SCH 57871 diffusion extracellular to periplasm
   SCH 57871 [extracellular space] <=> SCH 57871 [periplasm]

983. selenite diffusion extracellular to periplasm
   selenite [extracellular space] <=> selenite [periplasm]

984. selenate diffusion extracellular to periplasm
   selenate [extracellular space] <=> selenate [periplasm]

985. D-serine diffusion extracellular to periplasm
   D-serine [extracellular space] <=> D-serine [periplasm]

986. d_Serine transport via proton symport, periplasmatic
   H+ [periplasm] + D-serine [periplasm] <=> H+ [cytosol] + D-serine [cytosol]

987. L-serine diffusion extracellular to periplasm
   L-serine [extracellular space] <=> L-serine [periplasm]

988. Major Facilitator (Mfs) Tcdb:2.A.18.8.1, periplasmatic
   H+ [periplasm] + L-serine [periplasm] => H+ [cytosol] + L-serine [cytosol]

989. Major Facilitator (Mfs) Tcdb:2.A.1.44.1, periplasmatic
   L-serine [periplasm] <=> L-serine [cytosol]

990. Nw 1689 Acyl Glucuronide diffusion extracellular to periplasm
   Nw 1689 Acyl Glucuronide [extracellular space] <=> Nw 1689 Acyl Glucuronide [periplasm]

991. Glucuronate transport in via proton symport Nw 1689 Acyl Glucuronide, periplasmatic
   H+ [periplasm] + Nw 1689 Acyl Glucuronide [periplasm] => H+ [cytosol] + Nw 1689 Acyl Glucuronide [cytosol]

992. beta-glucuronidase reaction product export Nw 1689 (N-Dealkylated Safinamide), periplasmatic
   Nw 1689 (N-Dealkylated Safinamide) [cytosol] => Nw 1689 (N-Dealkylated Safinamide) [periplasm]

993. Nw 1689 (N-Dealkylated Safinamide) diffusion extracellular to periplasm
   Nw 1689 (N-Dealkylated Safinamide) [extracellular space] <=> Nw 1689 (N-Dealkylated Safinamide) [periplasm]

994. Sulfathiazole Glucuronide diffusion extracellular to periplasm
   Sulfathiazole Glucuronide [extracellular space] <=> Sulfathiazole Glucuronide [periplasm]

995. Glucuronate transport in via proton symport Sulfathiazole Glucuronide, periplasmatic
   H+ [periplasm] + Sulfathiazole Glucuronide [periplasm] => H+ [cytosol] + Sulfathiazole Glucuronide [cytosol]

996. beta-glucuronidase reaction product export Sulfathiazole, periplasmatic
   Sulfathiazole [cytosol] => Sulfathiazole [periplasm]

997. Sulfathiazole diffusion extracellular to periplasm
   Sulfathiazole [extracellular space] <=> Sulfathiazole [periplasm]

998. Siroheme diffusion extracellular to periplasm
   Siroheme [extracellular space] <=> Siroheme [periplasm]

999. Siroheme transport via ABC system, periplasmatic
   ATP [cytosol] + H2O [cytosol] + Siroheme [periplasm] => ADP [cytosol] + H+ [cytosol] + phosphate [cytosol] + Siroheme [cytosol]

1000. simvastatin-acyl-glucuronide diffusion extracellular to periplasm
   simvastatin-acyl-glucuronide [extracellular space] <=> simvastatin-acyl-glucuronide [periplasm]

1001. Glucuronate transport in via proton symport simvastatin-acyl-glucuronide, periplasmatic
   H+ [periplasm] + simvastatin-acyl-glucuronide [periplasm] => H+ [cytosol] + simvastatin-acyl-glucuronide [cytosol]

1002. 2-Sulfamoylacetylphenol Glucuronide diffusion extracellular to periplasm
   2-Sulfamoylacetylphenol Glucuronide [extracellular space] <=> 2-Sulfamoylacetylphenol Glucuronide [periplasm]

1003. Glucuronate transport in via proton symport 2-Sulfamoylacetylphenol Glucuronide, periplasmatic
   H+ [periplasm] + 2-Sulfamoylacetylphenol Glucuronide [periplasm] => H+ [cytosol] + 2-Sulfamoylacetylphenol Glucuronide [cytosol]

1004. beta-glucuronidase reaction product export 2-Sulfamoylacetylphenol, periplasmatic
   2-Sulfamoylacetylphenol [cytosol] => 2-Sulfamoylacetylphenol [periplasm]

1005. 2-Sulfamoylacetylphenol diffusion extracellular to periplasm
   2-Sulfamoylacetylphenol [extracellular space] <=> 2-Sulfamoylacetylphenol [periplasm]

1006. beta-glucuronidase reaction product export simvastatin dihydroxy acid form, periplasmatic
   simvastatin dihydroxy acid form [cytosol] => simvastatin dihydroxy acid form [periplasm]

1007. simvastatin dihydroxy acid form diffusion extracellular to periplasm
   simvastatin dihydroxy acid form [extracellular space] <=> simvastatin dihydroxy acid form [periplasm]

1008. SN38 glucuronide diffusion extracellular to periplasm
   SN38 glucuronide [extracellular space] <=> SN38 glucuronide [periplasm]

1009. Glucuronate transport in via proton symport SN38 glucuronide, periplasmatic
   H+ [periplasm] + SN38 glucuronide [periplasm] => H+ [cytosol] + SN38 glucuronide [cytosol]

1010. beta-glucuronidase reaction product export SN-38 (active metabolite of irinotecan), periplasmatic
   SN-38 [cytosol] => SN-38 [periplasm]

1011. SN-38 diffusion extracellular to periplasm
   SN-38 [extracellular space] <=> SN-38 [periplasm]

1012. sulfate diffusion extracellular to periplasm
   sulfate [extracellular space] <=> sulfate [periplasm]

1013. sulfate transport in via proton symport, periplasmatic
   H+ [periplasm] + sulfate [periplasm] <=> H+ [cytosol] + sulfate [cytosol]

1014. sulfate transport via ABC system, periplasmatic, EC 3.6.3.25
   ATP [cytosol] + H2O [cytosol] + sulfate [periplasm] => ADP [cytosol] + H+ [cytosol] + phosphate [cytosol] + sulfate [cytosol]

1015. Spermidine diffusion extracellular to periplasm
   Spermidine [extracellular space] <=> Spermidine [periplasm]

1016. spermidine transport via ABC system, periplasmatic, EC 3.6.3.31
   ATP [cytosol] + H2O [cytosol] + Spermidine [periplasm] => ADP [cytosol] + H+ [cytosol] + phosphate [cytosol] + Spermidine [cytosol]

1017. Sulfinpyrazone Glucuronide diffusion extracellular to periplasm
   Sulfinpyrazone Glucuronide [extracellular space] <=> Sulfinpyrazone Glucuronide [periplasm]

1018. Glucuronate transport in via proton symport Sulfinpyrazone Glucuronide, periplasmatic
   H+ [periplasm] + Sulfinpyrazone Glucuronide [periplasm] => H+ [cytosol] + Sulfinpyrazone Glucuronide [cytosol]

1019. Sulfinpyrazone Sulfone Glucuronide diffusion extracellular to periplasm
   Sulfinpyrazone Sulfone Glucuronide [extracellular space] <=> Sulfinpyrazone Sulfone Glucuronide [periplasm]

1020. Glucuronate transport in via proton symport Sulfinpyrazone Sulfone Glucuronide, periplasmatic
   H+ [periplasm] + Sulfinpyrazone Sulfone Glucuronide [periplasm] => H+ [cytosol] + Sulfinpyrazone Sulfone Glucuronide [cytosol]

1021. beta-glucuronidase reaction product export Sulfinpyrazone Sulfone, periplasmatic
   Sulfinpyrazone Sulfone [cytosol] => Sulfinpyrazone Sulfone [periplasm]

1022. Sulfinpyrazone Sulfone diffusion extracellular to periplasm
   Sulfinpyrazone Sulfone [extracellular space] <=> Sulfinpyrazone Sulfone [periplasm]

1023. beta-glucuronidase reaction product export Sulfinpyrazone, periplasmatic
   Sulfinpyrazone [cytosol] => Sulfinpyrazone [periplasm]

1024. Sulfinpyrazone diffusion extracellular to periplasm
   Sulfinpyrazone [extracellular space] <=> Sulfinpyrazone [periplasm]

1025. Sitagliptin M3 (Ether Glucuronide Conjugate Of A Hydroxylated Derivative) diffusion extracellular to periplasm
   Sitagliptin M3 (Ether Glucuronide Conjugate Of A Hydroxylated Derivative) [extracellular space] <=> Sitagliptin M3 (Ether Glucuronide Conjugate Of A Hydroxylated Derivative) [periplasm]

1026. Glucuronate transport in via proton symport Sitagliptin M3 (Ether Glucuronide Conjugate Of A Hydroxylated Derivative), periplasm... <Preview truncated at 128 characters>
   H+ [periplasm] + Sitagliptin M3 (Ether Glucuronide Conjugate Of A Hydroxylated Derivative) [periplasm] => H+ [cytosol] + Sitagliptin M3 (Ether Glucuronide Conjugate Of A Hydroxylated Derivative) [cytosol]

1027. Sitagliptin M4 (N-Carbomyl Glucuronide Conjugate) diffusion extracellular to periplasm
   Sitagliptin M4 (N-Carbomyl Glucuronide Conjugate) [extracellular space] <=> Sitagliptin M4 (N-Carbomyl Glucuronide Conjugate) [periplasm]

1028. Glucuronate transport in via proton symport Sitagliptin M4 (N-Carbomyl Glucuronide Conjugate), periplasmatic
   H+ [periplasm] + Sitagliptin M4 (N-Carbomyl Glucuronide Conjugate) [periplasm] => H+ [cytosol] + Sitagliptin M4 (N-Carbomyl Glucuronide Conjugate) [cytosol]

1029. beta-glucuronidase reaction product export Sitagliptin, periplasmatic
   Sitagliptin [cytosol] => Sitagliptin [periplasm]

1030. Sitagliptin diffusion extracellular to periplasm
   Sitagliptin [extracellular space] <=> Sitagliptin [periplasm]

1031. Stachyose diffusion extracellular to periplasm
   Stachyose [extracellular space] <=> Stachyose [periplasm]

1032. stachyose transport via ABC system (import), periplasmatic
   ATP [cytosol] + H2O [cytosol] + Stachyose [periplasm] => ADP [cytosol] + H+ [cytosol] + phosphate [cytosol] + Stachyose [cytosol]

1033. Sucrose diffusion extracellular to periplasm
   Sucrose [extracellular space] <=> Sucrose [periplasm]

1034. sucrose transport via PEP:Pyr PTS, periplasmatic
   Phosphoenolpyruvate [cytosol] + Sucrose [periplasm] => Pyruvate [cytosol] + Sucrose 6-phosphate [cytosol]

1035. sulfoacetate diffusion extracellular to periplasm
   sulfoacetate [extracellular space] <=> sulfoacetate [periplasm]

1036. sulfoacetate transport via ABC system, periplasmatic
   ATP [cytosol] + H2O [cytosol] + sulfoacetate [periplasm] => ADP [cytosol] + H+ [cytosol] + phosphate [cytosol] + sulfoacetate [cytosol]

1037. S-4-Hydroxywarfarin Glucuronate diffusion extracellular to periplasm
   S-4-Hydroxywarfarin Glucuronate [extracellular space] <=> S-4-Hydroxywarfarin Glucuronate [periplasm]

1038. Glucuronate transport in via proton symport S-4-Hydroxywarfarin Glucuronate, periplasmatic
   S-4-Hydroxywarfarin Glucuronate [periplasm] + H+ [periplasm] => S-4-Hydroxywarfarin Glucuronate [cytosol] + H+ [cytosol]

1039. beta-glucuronidase reaction product export S-4-Hydroxywarfarin, periplasmatic
   S-4-Hydroxywarfarin [cytosol] => S-4-Hydroxywarfarin [periplasm]

1040. S-4-Hydroxywarfarin diffusion extracellular to periplasm
   S-4-Hydroxywarfarin [extracellular space] <=> S-4-Hydroxywarfarin [periplasm]

1041. S-6-Hydroxywarfarin Glucuronate diffusion extracellular to periplasm
   S-6-Hydroxywarfarin Glucuronate [extracellular space] <=> S-6-Hydroxywarfarin Glucuronate [periplasm]

1042. Glucuronate transport in via proton symport S-6-Hydroxywarfarin Glucuronate, periplasmatic
   S-6-Hydroxywarfarin Glucuronate [periplasm] + H+ [periplasm] => S-6-Hydroxywarfarin Glucuronate [cytosol] + H+ [cytosol]

1043. beta-glucuronidase reaction product export S-6-Hydroxywarfarin, periplasmatic
   S-6-Hydroxywarfarin [cytosol] => S-6-Hydroxywarfarin [periplasm]

1044. S-6-Hydroxywarfarin diffusion extracellular to periplasm
   S-6-Hydroxywarfarin [extracellular space] <=> S-6-Hydroxywarfarin [periplasm]

1045. D-Tagaturonate diffusion extracellular to periplasm
   D-Tagaturonate [extracellular space] <=> D-Tagaturonate [periplasm]

1046. D-Tagaturonate transport via ABC system, periplasmatic
   ATP [cytosol] + H2O [cytosol] + D-Tagaturonate [periplasm] => ADP [cytosol] + H+ [cytosol] + phosphate [cytosol] + D-Tagaturonate [cytosol]

1047. N-(2-Methyl-3-Chlorophenyl)-Anthranilic Acid diffusion extracellular to periplasm
   N-(2-Methyl-3-Chlorophenyl)-Anthranilic Acid [extracellular space] <=> N-(2-Methyl-3-Chlorophenyl)-Anthranilic Acid [periplasm]

1048. Glucuronate transport in via proton symport N-(2-Methyl-3-Chlorophenyl)-Anthranilic Acid, periplasmatic
   H+ [periplasm] + N-(2-Methyl-3-Chlorophenyl)-Anthranilic Acid [periplasm] => H+ [cytosol] + N-(2-Methyl-3-Chlorophenyl)-Anthranilic Acid [cytosol]

1049. Taurine diffusion extracellular to periplasm
   Taurine [extracellular space] <=> Taurine [periplasm]

1050. taurine transport via ABC system, periplasmatic, EC 3.6.3.36
   ATP [cytosol] + H2O [cytosol] + Taurine [periplasm] => ADP [cytosol] + H+ [cytosol] + phosphate [cytosol] + Taurine [cytosol]

1051. Taurocholate diffusion extracellular to periplasm
   taurocholate [extracellular space] <=> taurocholate [periplasm]

1052. taurochenodeoxycholate diffusion extracellular to periplasm
   taurochenodeoxycholate [extracellular space] <=> taurochenodeoxycholate [periplasm]

1053. Taurodeoxycholic acid diffusion extracellular to periplasm
   Taurodeoxycholic acid [extracellular space] <=> Taurodeoxycholic acid [periplasm]

1054. Troglitazone Glucuronide diffusion extracellular to periplasm
   Troglitazone Glucuronide [extracellular space] <=> Troglitazone Glucuronide [periplasm]

1055. Glucuronate transport in via proton symport Troglitazone Glucuronide, periplasmatic
   H+ [periplasm] + Troglitazone Glucuronide [periplasm] => H+ [cytosol] + Troglitazone Glucuronide [cytosol]

1056. beta-glucuronidase reaction product export Troglitazone, periplasmatic
   Troglitazone [cytosol] => Troglitazone [periplasm]

1057. Troglitazone diffusion extracellular to periplasm
   Troglitazone [extracellular space] <=> Troglitazone [periplasm]

1058. Tetrahydrofolate secretion, periplasmatic
   5,6,7,8-Tetrahydrofolate [cytosol] => 5,6,7,8-Tetrahydrofolate [periplasm]

1059. 5,6,7,8-Tetrahydrofolate diffusion extracellular to periplasm
   5,6,7,8-Tetrahydrofolate [extracellular space] <=> 5,6,7,8-Tetrahydrofolate [periplasm]

1060. Thiamin diffusion extracellular to periplasm
   Thiamin [extracellular space] <=> Thiamin [periplasm]

1061. thiamine transport via ABC system, periplasmatic
   ATP [cytosol] + H2O [cytosol] + Thiamin [periplasm] => ADP [cytosol] + H+ [cytosol] + phosphate [cytosol] + Thiamin [cytosol]

1062. Thiamine export via diffusion, periplasmatic
   Thiamin [cytosol] => Thiamin [periplasm]

1063. L-threonine diffusion extracellular to periplasm
   L-threonine [extracellular space] <=> L-threonine [periplasm]

1064. L-threonine reversible transport via proton symport, periplasmatic
   H+ [periplasm] + L-threonine [periplasm] <=> H+ [cytosol] + L-threonine [cytosol]

1065. beta-glucuronidase reaction product export thiomethyl-sulphoxide-conjugate-acetaminophen, periplasmatic
   thiomethyl-sulphoxide-conjugate-acetaminophen [cytosol] => thiomethyl-sulphoxide-conjugate-acetaminophen [periplasm]

1066. thiomethyl-sulphoxide-conjugate-acetaminophen diffusion extracellular to periplasm
   thiomethyl-sulphoxide-conjugate-acetaminophen [extracellular space] <=> thiomethyl-sulphoxide-conjugate-acetaminophen [periplasm]

1067. Thymidine diffusion extracellular to periplasm
   Thymidine [extracellular space] <=> Thymidine [periplasm]

1068. Thymidine Transport in via Proton Symport Reversible, periplasmatic
   H+ [periplasm] + Thymidine [periplasm] <=> H+ [cytosol] + Thymidine [cytosol]

1069. Thymidine Transport in via Sodium Symport, periplasmatic
   Sodium [periplasm] + Thymidine [periplasm] => Sodium [cytosol] + Thymidine [cytosol]

1070. beta-glucuronidase reaction product export Tolfenamic Acid 1A, periplasmatic
   Tolfenamic Acid 1A [cytosol] => Tolfenamic Acid 1A [periplasm]

1071. Tolfenamic Acid 1A diffusion extracellular to periplasm
   Tolfenamic Acid 1A [extracellular space] <=> Tolfenamic Acid 1A [periplasm]

1072. beta-glucuronidase reaction product export Tolfenamic Acid 1B, periplasmatic
   Tolfenamic Acid 1B [cytosol] => Tolfenamic Acid 1B [periplasm]

1073. Tolfenamic Acid 1B diffusion extracellular to periplasm
   Tolfenamic Acid 1B [extracellular space] <=> Tolfenamic Acid 1B [periplasm]

1074. beta-glucuronidase reaction product export Tolfenamic Acid 1X, periplasmatic
   Tolfenamic Acid 1X [cytosol] => Tolfenamic Acid 1X [periplasm]

1075. Tolfenamic Acid 1X diffusion extracellular to periplasm
   Tolfenamic Acid 1X [extracellular space] <=> Tolfenamic Acid 1X [periplasm]

1076. beta-glucuronidase reaction product export Tolfenamic Acid 2A, periplasmatic
   Tolfenamic Acid 2A [cytosol] => Tolfenamic Acid 2A [periplasm]

1077. Tolfenamic Acid 2A diffusion extracellular to periplasm
   Tolfenamic Acid 2A [extracellular space] <=> Tolfenamic Acid 2A [periplasm]

1078. beta-glucuronidase reaction product export Tolfenamic Acid 2, periplasmatic
   Tolfenamic Acid 2 [cytosol] => Tolfenamic Acid 2 [periplasm]

1079. Tolfenamic Acid 2 diffusion extracellular to periplasm
   Tolfenamic Acid 2 [extracellular space] <=> Tolfenamic Acid 2 [periplasm]

1080. beta-glucuronidase reaction product export Tolfenamic Acid 3, periplasmatic
   Tolfenamic Acid 3 [cytosol] => Tolfenamic Acid 3 [periplasm]

1081. Tolfenamic Acid 3 diffusion extracellular to periplasm
   Tolfenamic Acid 3 [extracellular space] <=> Tolfenamic Acid 3 [periplasm]

1082. beta-glucuronidase reaction product export Tolfenamic Acid 4, periplasmatic
   Tolfenamic Acid 4 [cytosol] => Tolfenamic Acid 4 [periplasm]

1083. Tolfenamic Acid 4 diffusion extracellular to periplasm
   Tolfenamic Acid 4 [extracellular space] <=> Tolfenamic Acid 4 [periplasm]

1084. N-(2-Hydroxymethyl-3-Chlorophenyl)-Anthranilic Acid  diffusion extracellular to periplasm
   N-(2-Hydroxymethyl-3-Chlorophenyl)-Anthranilic Acid [extracellular space] <=> N-(2-Hydroxymethyl-3-Chlorophenyl)-Anthranilic Acid [periplasm]

1085. Glucuronate transport in via proton symport N-(2-Hydroxymethyl-3-Chlorophenyl)-Anthranilic Acid, periplasmatic
   H+ [periplasm] + N-(2-Hydroxymethyl-3-Chlorophenyl)-Anthranilic Acid [periplasm] => H+ [cytosol] + N-(2-Hydroxymethyl-3-Chlorophenyl)-Anthranilic Acid [cytosol]

1086. N-(2-Hydroxymethyl-3-Chloro-4-Hydroxyphenyl)-Anthranilic Acid  diffusion extracellular to periplasm
   N-(2-Hydroxymethyl-3-Chloro-4-Hydroxyphenyl)-Anthranilic Acid [extracellular space] <=> N-(2-Hydroxymethyl-3-Chloro-4-Hydroxyphenyl)-Anthranilic Acid [periplasm]

1087. Glucuronate transport in via proton symport N-(2-Hydroxymethyl-3-Chloro-4-Hydroxyphenyl)-Anthranilic Acid, periplasmatic
   H+ [periplasm] + N-(2-Hydroxymethyl-3-Chloro-4-Hydroxyphenyl)-Anthranilic Acid [periplasm] => H+ [cytosol] + N-(2-Hydroxymethyl-3-Chloro-4-Hydroxyphenyl)-Anthranilic Acid [cytosol]

1088. N-(2-Formyl-3-Chlorophenyl) Anthranilic Acid  diffusion extracellular to periplasm
   N-(2-Formyl-3-Chlorophenyl) Anthranilic Acid [extracellular space] <=> N-(2-Formyl-3-Chlorophenyl) Anthranilic Acid [periplasm]

1089. Glucuronate transport in via proton symport N-(2-Formyl-3-Chlorophenyl) Anthranilic Acid, periplasmatic
   H+ [periplasm] + N-(2-Formyl-3-Chlorophenyl) Anthranilic Acid [periplasm] => H+ [cytosol] + N-(2-Formyl-3-Chlorophenyl) Anthranilic Acid [cytosol]

1090. Tolfenamic Acid M4A diffusion extracellular to periplasm
   Tolfenamic Acid M4A [extracellular space] <=> Tolfenamic Acid M4A [periplasm]

1091. Glucuronate transport in via proton symport Tolfenamic Acid M4A, periplasmatic
   H+ [periplasm] + Tolfenamic Acid M4A [periplasm] => H+ [cytosol] + Tolfenamic Acid M4A [cytosol]

1092. N-(2-Methyl-3- Chloro-4-Hydroxyphenyl)-Anthranilic Acid  diffusion extracellular to periplasm
   N-(2-Methyl-3- Chloro-4-Hydroxyphenyl)-Anthranilic Acid [extracellular space] <=> N-(2-Methyl-3- Chloro-4-Hydroxyphenyl)-Anthranilic Acid [periplasm]

1093. Glucuronate transport in via proton symport N-(2-Methyl-3- Chloro-4-Hydroxyphenyl)-Anthranilic Acid, periplasmatic
   H+ [periplasm] + N-(2-Methyl-3- Chloro-4-Hydroxyphenyl)-Anthranilic Acid [periplasm] => H+ [cytosol] + N-(2-Methyl-3- Chloro-4-Hydroxyphenyl)-Anthranilic Acid [cytosol]

1094. Tolfenamic Acid M5A diffusion extracellular to periplasm
   Tolfenamic Acid M5A [extracellular space] <=> Tolfenamic Acid M5A [periplasm]

1095. Glucuronate transport in via proton symport Tolfenamic Acid M5A, periplasmatic
   H+ [periplasm] + Tolfenamic Acid M5A [periplasm] => H+ [cytosol] + Tolfenamic Acid M5A [cytosol]

1096. Tolfenamic Acid M5B diffusion extracellular to periplasm
   Tolfenamic Acid M5B [extracellular space] <=> Tolfenamic Acid M5B [periplasm]

1097. Glucuronate transport in via proton symport Tolfenamic Acid M5B, periplasmatic
   H+ [periplasm] + Tolfenamic Acid M5B [periplasm] => H+ [cytosol] + Tolfenamic Acid M5B [cytosol]

1098. N-(2-Methyl-3-Chloro-5-Hydroxyphenyl)-Anthranilic Acid  diffusion extracellular to periplasm
   N-(2-Methyl-3-Chloro-5-Hydroxyphenyl)-Anthranilic Acid [extracellular space] <=> N-(2-Methyl-3-Chloro-5-Hydroxyphenyl)-Anthranilic Acid [periplasm]

1099. Glucuronate transport in via proton symport N-(2-Methyl-3-Chloro-5-Hydroxyphenyl)-Anthranilic Acid, periplasmatic
   H+ [periplasm] + N-(2-Methyl-3-Chloro-5-Hydroxyphenyl)-Anthranilic Acid [periplasm] => H+ [cytosol] + N-(2-Methyl-3-Chloro-5-Hydroxyphenyl)-Anthranilic Acid [cytosol]

1100. beta-glucuronidase reaction product export N-(2-Methyl-3-Chloro-5-Hydroxyphenyl)-Anthranilic Acid, periplasmatic
   N-(2-Methyl-3-Chloro-5-Hydroxyphenyl)-Anthranilic Acid [cytosol] => N-(2-Methyl-3-Chloro-5-Hydroxyphenyl)-Anthranilic Acid [periplasm]

1101. N-(2-Carboxy-3-Chlorophenyl)-Anthranilic Acid  diffusion extracellular to periplasm
   N-(2-Carboxy-3-Chlorophenyl)-Anthranilic Acid [extracellular space] <=> N-(2-Carboxy-3-Chlorophenyl)-Anthranilic Acid [periplasm]

1102. Glucuronate transport in via proton symport N-(2-Carboxy-3-Chlorophenyl)-Anthranilic Acid, periplasmatic
   H+ [periplasm] + N-(2-Carboxy-3-Chlorophenyl)-Anthranilic Acid [periplasm] => H+ [cytosol] + N-(2-Carboxy-3-Chlorophenyl)-Anthranilic Acid [cytosol]

1103. N-(2-Methyl-3-Chloro-4-Metoxyphenyl)-Anthranilic Acid  diffusion extracellular to periplasm
   N-(2-Methyl-3-Chloro-4-Metoxyphenyl)-Anthranilic Acid [extracellular space] <=> N-(2-Methyl-3-Chloro-4-Metoxyphenyl)-Anthranilic Acid [periplasm]

1104. Glucuronate transport in via proton symport N-(2-Methyl-3-Chloro-4-Metoxyphenyl)-Anthranilic Acid, periplasmatic
   H+ [periplasm] + N-(2-Methyl-3-Chloro-4-Metoxyphenyl)-Anthranilic Acid [periplasm] => H+ [cytosol] + N-(2-Methyl-3-Chloro-4-Metoxyphenyl)-Anthranilic Acid [cytosol]

1105. beta-glucuronidase reaction product export Tolfenamic Acid, periplasmatic
   Tolfenamic Acid [cytosol] => Tolfenamic Acid [periplasm]

1106. Tolfenamic Acid diffusion extracellular to periplasm
   Tolfenamic Acid [extracellular space] <=> Tolfenamic Acid [periplasm]

1107. Telmisartan Glucuronide diffusion extracellular to periplasm
   Telmisartan Glucuronide [extracellular space] <=> Telmisartan Glucuronide [periplasm]

1108. Glucuronate transport in via proton symport Telmisartan Glucuronide, periplasmatic
   H+ [periplasm] + Telmisartan Glucuronide [periplasm] => H+ [cytosol] + Telmisartan Glucuronide [cytosol]

1109. beta-glucuronidase reaction product export Telmisartan, periplasmatic
   Telmisartan [cytosol] => Telmisartan [periplasm]

1110. Telmisartan diffusion extracellular to periplasm
   Telmisartan [extracellular space] <=> Telmisartan [periplasm]

1111. beta-glucuronidase reaction product export thiomethyl-conjugate-acetaminophen, periplasmatic
   thiomethyl-conjugate-acetaminophen [cytosol] => thiomethyl-conjugate-acetaminophen [periplasm]

1112. thiomethyl-conjugate-acetaminophen diffusion extracellular to periplasm
   thiomethyl-conjugate-acetaminophen [extracellular space] <=> thiomethyl-conjugate-acetaminophen [periplasm]

1113. Trimethylamine N-oxide diffusion extracellular to periplasm
   Trimethylamine N-oxide [extracellular space] <=> Trimethylamine N-oxide [periplasm]

1114. trimethylamine diffusion extracellular to periplasm
   trimethylamine [extracellular space] <=> trimethylamine [periplasm]

1115. Tolcapone N-Acetyl Amino Glucuronide diffusion extracellular to periplasm
   Tolcapone N-Acetyl Amino Glucuronide [extracellular space] <=> Tolcapone N-Acetyl Amino Glucuronide [periplasm]

1116. Glucuronate transport in via proton symport Tolcapone N-Acetyl Amino Glucuronide, periplasmatic
   H+ [periplasm] + Tolcapone N-Acetyl Amino Glucuronide [periplasm] => H+ [cytosol] + Tolcapone N-Acetyl Amino Glucuronide [cytosol]

1117. beta-glucuronidase reaction product export Tolcapone N-Acetyl Amino Metabolite, periplasmatic
   Tolcapone N-Acetyl Amino Metabolite [cytosol] => Tolcapone N-Acetyl Amino Metabolite [periplasm]

1118. Tolcapone N-Acetyl Amino Metabolite diffusion extracellular to periplasm
   Tolcapone N-Acetyl Amino Metabolite [extracellular space] <=> Tolcapone N-Acetyl Amino Metabolite [periplasm]

1119. Tolcapone Amine Glucuronide diffusion extracellular to periplasm
   Tolcapone Amine Glucuronide [extracellular space] <=> Tolcapone Amine Glucuronide [periplasm]

1120. Glucuronate transport in via proton symport Tolcapone Amine Glucuronide, periplasmatic
   H+ [periplasm] + Tolcapone Amine Glucuronide [periplasm] => H+ [cytosol] + Tolcapone Amine Glucuronide [cytosol]

1121. beta-glucuronidase reaction product export Tolcapone Amine Derivative, periplasmatic
   Tolcapone Amine Derivative [cytosol] => Tolcapone Amine Derivative [periplasm]

1122. Tolcapone Amine Derivative diffusion extracellular to periplasm
   Tolcapone Amine Derivative [extracellular space] <=> Tolcapone Amine Derivative [periplasm]

1123. Tolcapone 3-Beta-D-Glucuronide diffusion extracellular to periplasm
   Tolcapone 3-Beta-D-Glucuronide [extracellular space] <=> Tolcapone 3-Beta-D-Glucuronide [periplasm]

1124. Glucuronate transport in via proton symport Tolcapone 3-Beta-D-Glucuronide, periplasmatic
   H+ [periplasm] + Tolcapone 3-Beta-D-Glucuronide [periplasm] => H+ [cytosol] + Tolcapone 3-Beta-D-Glucuronide [cytosol]

1125. beta-glucuronidase reaction product export Tolcapone?Ñ?è, periplasmatic
   Tolcapone [cytosol] => Tolcapone [periplasm]

1126. Tolcapone?Ñ?è diffusion extracellular to periplasm
   Tolcapone [extracellular space] <=> Tolcapone [periplasm]

1127. beta-glucuronidase reaction product export Tempol Hydroxylamine, periplasmatic
   Tempol Hydroxylamine [cytosol] => Tempol Hydroxylamine [periplasm]

1128. Tempol Hydroxylamine diffusion extracellular to periplasm
   Tempol Hydroxylamine [extracellular space] <=> Tempol Hydroxylamine [periplasm]

1129. Tempol 1-O-Glucuronide And 4-O-Glucoside diffusion extracellular to periplasm
   Tempol 1-O-Glucuronide And 4-O-Glucoside [extracellular space] <=> Tempol 1-O-Glucuronide And 4-O-Glucoside [periplasm]

1130. Glucuronate transport in via proton symport Tempol 1-O-Glucuronide And 4-O-Glucoside, periplasmatic
   H+ [periplasm] + Tempol 1-O-Glucuronide And 4-O-Glucoside [periplasm] => H+ [cytosol] + Tempol 1-O-Glucuronide And 4-O-Glucoside [cytosol]

1131. Tempol 4-O-Glucuronide diffusion extracellular to periplasm
   Tempol 4-O-Glucuronide [extracellular space] <=> Tempol 4-O-Glucuronide [periplasm]

1132. Glucuronate transport in via proton symport Tempol 4-O-Glucuronide, periplasmatic
   H+ [periplasm] + Tempol 4-O-Glucuronide [periplasm] => H+ [cytosol] + Tempol 4-O-Glucuronide [cytosol]

1133. beta-glucuronidase reaction product export Tempol 4-O-Glucoside, periplasmatic
   Tempol 4-O-Glucoside [cytosol] => Tempol 4-O-Glucoside [periplasm]

1134. Tempol 4-O-Glucoside diffusion extracellular to periplasm
   Tempol 4-O-Glucoside [extracellular space] <=> Tempol 4-O-Glucoside [periplasm]

1135. Trehalose diffusion extracellular to periplasm
   Trehalose [extracellular space] <=> Trehalose [periplasm]

1136. trehalose transport via PEP:Pyr PTS, periplasmatic, EC 2.7.1.69
   Phosphoenolpyruvate [cytosol] + Trehalose [periplasm] => Pyruvate [cytosol] + alpha,alpha-Trehalose 6-phosphate [cytosol]

1137. L-tryptophan diffusion extracellular to periplasm
   L-tryptophan [extracellular space] <=> L-tryptophan [periplasm]

1138. L-tryptophan reversible transport via proton symport, periplasmatic
   H+ [periplasm] + L-tryptophan [periplasm] <=> H+ [cytosol] + L-tryptophan [cytosol]

1139. thiomethyl-sulphoxide-acetaminophen-glucuronide diffusion extracellular to periplasm
   thiomethyl-sulphoxide-acetaminophen-glucuronide [extracellular space] <=> thiomethyl-sulphoxide-acetaminophen-glucuronide [periplasm]

1140. Glucuronate transport in via proton symport thiomethyl-sulphoxide-acetaminophen-glucuronide, periplasmatic
   H+ [periplasm] + thiomethyl-sulphoxide-acetaminophen-glucuronide [periplasm] => H+ [cytosol] + thiomethyl-sulphoxide-acetaminophen-glucuronide [cytosol]

1141. thiosulfate(2-) diffusion extracellular to periplasm
   thiosulfate(2-) [extracellular space] <=> thiosulfate(2-) [periplasm]

1142. thiosulfate transport via ABC system, periplasmatic, EC 3.6.3.25
   ATP [cytosol] + H2O [cytosol] + thiosulfate(2-) [periplasm] => ADP [cytosol] + H+ [cytosol] + phosphate [cytosol] + thiosulfate(2-) [cytosol]

1143. tetradecanoate (n-C14:0) diffusion extracellular to periplasm
   tetradecanoate (n-C14:0) [extracellular space] <=> tetradecanoate (n-C14:0) [periplasm]

1144. Tetradecanoate transport via proton symport, periplasmatic
   H+ [periplasm] + tetradecanoate (n-C14:0) [periplasm] => H+ [cytosol] + tetradecanoate (n-C14:0) [cytosol]

1145. L-tyrosine diffusion extracellular to periplasm
   L-tyrosine [extracellular space] <=> L-tyrosine [periplasm]

1146. L-tyrosine reversible transport via proton symport, periplasmatic
   H+ [periplasm] + L-tyrosine [periplasm] <=> H+ [cytosol] + L-tyrosine [cytosol]

1147. uracil diffusion extracellular to periplasm
   uracil [extracellular space] <=> uracil [periplasm]

1148. uracil transport in via proton symport, periplasmatic
   H+ [periplasm] + uracil [periplasm] => H+ [cytosol] + uracil [cytosol]

1149. Uridine diffusion extracellular to periplasm
   Uridine [extracellular space] <=> Uridine [periplasm]

1150. Uridine Transport in via Proton Symport Reversible, periplasmatic
   H+ [periplasm] + Uridine [periplasm] <=> H+ [cytosol] + Uridine [cytosol]

1151. Uridine Transport in via Sodium Symport, periplasmatic
   Sodium [periplasm] + Uridine [periplasm] => Sodium [cytosol] + Uridine [cytosol]

1152. L-valine diffusion extracellular to periplasm
   L-valine [extracellular space] <=> L-valine [periplasm]

1153. L-valine transport via ABC system, periplasmatic
   ATP [cytosol] + H2O [cytosol] + L-valine [periplasm] => ADP [cytosol] + H+ [cytosol] + phosphate [cytosol] + L-valine [cytosol]

1154. L-valine reversible transport via proton symport, periplasmatic
   H+ [periplasm] + L-valine [periplasm] <=> H+ [cytosol] + L-valine [cytosol]

1155. Xanthine diffusion extracellular to periplasm
   Xanthine [extracellular space] <=> Xanthine [periplasm]

1156. xanthine transport in via proton symport, periplasmatic
   H+ [periplasm] + Xanthine [periplasm] => H+ [cytosol] + Xanthine [cytosol]

1157. aldehydo-D-xylose diffusion extracellular to periplasm
   aldehydo-D-xylose [extracellular space] <=> aldehydo-D-xylose [periplasm]

1158. D-xylose transport via ABC system, periplasmatic
   ATP [cytosol] + H2O [cytosol] + aldehydo-D-xylose [periplasm] => ADP [cytosol] + H+ [cytosol] + phosphate [cytosol] + aldehydo-D-xylose [cytosol]

1159. D-Xylose Reversible Transport, periplasmatic
   aldehydo-D-xylose [periplasm] <=> aldehydo-D-xylose [cytosol]

1160. Zinc diffusion extracellular to periplasm
   Zinc [extracellular space] <=> Zinc [periplasm]

1161. zinc transport via ABC system, periplasmatic, EC 3.6.3.5
   ATP [cytosol] + H2O [cytosol] + Zinc [periplasm] => ADP [cytosol] + H+ [cytosol] + phosphate [cytosol] + Zinc [cytosol]

Subsystem: Transport, periplasmatic